Xenobiotics metabolism in Escherichia coli NE037
Subsystem of AGORA2 Escherichia coli NE037, a genome-scale metabolic model of Escherichia coli NE037, version 2.01. It holds 36 reactions and 40 genes.

1. 2-Aryl-2-methylmalonate carboxy-lyase (AMMCL)
   2-Aryl-2-methylmalonate + H+ ⇌ 2-Arylpropionate + CO2  (cytosol)
   Genes: BE98_RS19175 or WP_001283490.1

2. alcophosphamide:NAD+ oxidoreductase (APOR)
   Aldophosphamide + H+ + NADH ⇌ Alcophosphamide + NAD+  (cytosol)
   Genes: WP_000737328.1 or BE98_RS12875 or BE98_RS25560 or BE98_RS29510 or BE98_RS10905 or BE98_RS03655

3. 2-carboxybenzaldehyde dehydrogenase (CBZALDDH)
   H2O + NAD+ + o-Formylbenzoic acid ⇌ 2 H+ + NADH + Phthalate  (cytosol)
   Genes: WP_000799956.1 or BE98_RS24535

4. Cyclohexylamine:oxygen oxidoreductase (deaminating) (CHAOR)
   Cyclohexylamine + H2O + O2 → Cyclohexanone + Hydrogen peroxide + Ammonium  (cytosol)
   Genes: WP_001094279.1 or BE98_RS20185

5. (1-Hydroxycyclohexan-1-yl)acetyl-CoA cyclohexanone-lyase (HCHACHL)
   (1-Hydroxycyclohexan-1-yl)acetyl-CoA ⇌ Acetyl-CoA + Cyclohexanone + H+  (cytosol)
   Genes: WP_001013510.1 or BE98_RS03795

6. cyclohexane-1,2-dione acylhydrolase (decyclizing) (CHDAH)
   6-Oxohexanoate + H+ ⇌ Cyclohexan-1,2-dione + H2O  (cytosol)
   Genes: BE98_RS17830

7. cis-2-Chloro-4-carboxymethylenebut-2-en-1,4-olide cis-trans-isomerase (CLCMBCT)
   cis-2-Chlorodienelactone ⇌ trans-2-Chlorodienelactone  (cytosol)
   Genes: BE98_RS17825 or WP_001303591.1

8. cis-3-Chloro-2-propene-1-ol:NAD+ oxidoreductase (CLPOR)
   cis-3-Chloro-2-propene-1-ol + NAD+ ⇌ cis-3-Chloroallyl aldehyde + H+ + NADH  (cytosol)
   Genes: BE98_RS03655 or BE98_RS10905 or BE98_RS29510 or BE98_RS25560 or BE98_RS12875 or WP_000737328.1

9. Cephalosporin-C acetylhdrolase (CSPRNAH)
   Cephalosporin C + H2O ⇌ Acetate + Deacetylcephalosporin C + H+  (cytosol)
   Genes: WP_072140340.1

10. Dichloromethane chloride-lyase (chloride-hydrolysing) (DCMTHCL)
   Dichloromethane + H2O ⇌ 2 Hydrochloric Acid + formaldehyde  (cytosol)
   Genes: WP_000281680.1 or BE98_RS26990 or BE98_RS22715

11. formaldehyde:NAD+ oxidoreductase (mycothiol-formylating) (FALDOR)
   formaldehyde + Mycothiol + NAD+ ⇌ H+ + NADH + S-Formylmycothiol  (cytosol)
   Genes: WP_000799956.1 or BE98_RS24535

12. 5,6-dihydro-5-fluorouracil amidohydrolase (DHFUAH)
   5,6-Dihydro-5-fluorouracil + H2O ⇌ alpha-Fluoro-beta-ureidopropionic acid + H+  (cytosol)
   Genes: BE98_RS28945

13. 5-deoxy-5-fluorocytidine aminohydrolase (DOFCAH)
   5-Deoxy-5-fluorocytidine + H2O + H+ ⇌ 5-Deoxy-5-fluorouridine + Ammonium  (cytosol)
   Genes: BE98_RS04745

14. ATP:5-fluorodeoxyuridine 5-phosphotransferase (FDOUPT)
   5-Fluorodeoxyuridine + ATP ⇌ 5-Fluorodeoxyuridine monophosphate + ADP  (cytosol)
   Genes: WP_001173673.1

15. ATP:5-fluorouridine 5-phosphotransferase (FUDNPT)
   5-Fluorouridine + ATP ⇌ 5-Fluorouridine monophosphate + ADP  (cytosol)
   Genes: BE98_RS21290 or WP_000808389.1

16. 5-fluorouridine monophosphate:diphosphate phospho-alpha-D-ribosyl-transferase (FUMNPRT)
   5-Fluorouracil + H+ + 5-Phospho-alpha-D-ribose 1-diphosphate ⇌ 5-Fluorouridine monophosphate + Diphosphate  (cytosol)
   Genes: WP_000334221.1 or BE98_RS18710

17. ATP:guanidinoethyyl-methyl-phosphate phosphotransferase (GEMPPT)
   ATP + Guanidinoethyl methyl phosphate ⇌ ADP + H+ + N-Phosphoguanidinoethyl methyl phosphate  (cytosol)
   Genes: WP_000529576.1 or BE98_RS19780

18. 3-(hydroxyamino)phenol hydroxymutase (HAPHM)
   3-Hydroxyaminophenol ⇌ Aminohydroquinone  (cytosol)
   Genes: WP_010904532.1

19. 4-Hydroxybenzoylformate carboxy-lyase (HBZLFCL)
   4-Hydroxybenzoylformate + H+ ⇌ 4-Hydroxybenzaldehyde (iJN746) + CO2  (cytosol)
   Genes: BE98_RS15035

20. Trichloroethanol:NAD+ Oxidoreductase (HMR_7038), EC 1.1.1.1
   Chloral Hydrate + H+ + NADH → Trichloroethanol + H2O + NAD+  (cytosol)
   Genes: BE98_RS03655 or BE98_RS12875 or WP_000737328.1 or BE98_RS29510 or BE98_RS25560 or BE98_RS10905

21. 4-Hydroxymethylsalicylaldehyde: NAD+ Oxidoreductase (HMSALDOR)
   2-Hydroxy-4-hydroxymethyl-benzaldehyde + H2O + NAD+ ⇌ 4-Hydroxymethylsalicylate + 2 H+ + NADH  (cytosol)
   Genes: BE98_RS24535 or WP_000799956.1

22. 1-Hydroxy-2-naphthaldehyde: NAD+ Oxidoreductase (HNALDOR)
   1-Hydroxy-2-naphthaldehyde + H2O + NAD+ ⇌ 1-Hydroxy-2-naphthoate + 2 H+ + NADH  (cytosol)
   Genes: WP_000799956.1 or BE98_RS24535

23. 2-hydroxy-6-oxocyclohexane-1-carbonyl-CoA hydrolase (decyclizing) (HOCHCCOAH)
   6-Oxo-2-hydroxycyclohexane-1-carboxyl-CoA + H2O ⇌ 3-Hydroxypimelyl-CoA + H+  (cytosol)
   Genes: BE98_RS03810 or BE98_RS17925

24. 4-hydroxy-5-phenyltetrahydro-1,3-oxazin-2-one:NAD+ oxidoreductase (HPTHOOR)
   4-Hydroxy-5-phenyltetrahydro-1,3-oxazin-2-one + NAD+ ⇌ 5-Phenyl-1,3-oxazinane-2,4-dione + H+ + NADH  (cytosol)
   Genes: WP_000737328.1 or BE98_RS12875 or BE98_RS29510 or BE98_RS10905 or BE98_RS25560 or BE98_RS03655

25. 3-Isopropylbut-3-enoyl-CoA thioesterase (IPBET)
   3-Isopropylbut-3-enoyl-CoA + H2O ⇌ 3-Isopropylbut-3-enoic acid + CoA + 2 H+  (cytosol)
   Genes: BE98_RS03810 or BE98_RS17925

26. 2-Ketocyclohexane-1-carboxyl-CoA Hydrolase (KCHCCOAH)
   2-Oxocyclohexane-1-carbonyl-CoA + H2O ⇌ 2 H+ + Pimeloyl-CoA  (cytosol)
   Genes: BE98_RS03810 or BE98_RS17925

27. ATP:5-methyldeoxycytidine-5-phosphate phosphotransferase (MDOCPPT)
   ATP + Deoxy-5-methylcytidylate ⇌ 5-Methyldeoxycytidine diphosphate + ADP  (cytosol)
   Genes: WP_000224573.1

28. 3-Methylsalicylaldehyde: NAD+ Oxidoreductase (MSALDOR)
   H2O + 2-Hydroxy-3-methylbenzaldehyde + NAD+ ⇌ 3-Methylsalicylate + 2 H+ + NADH  (cytosol)
   Genes: WP_000799956.1 or BE98_RS24535

29. 1-Naphthaldehyde: NAD+ Oxidoreductase (NPTHALDOR)
   1-Naphthaldehyde + H2O + NAD+ ⇌ alpha-Naphthoic acid + 2 H+ + NADH  (cytosol)
   Genes: WP_000799956.1 or BE98_RS24535

30. 2-Naphthaldehyde: NAD+ Oxidoreductase (NPTHLTOR)
   2-Naphthaldehyde + H2O + NAD+ ⇌ beta-Naphthoic acid + 2 H+ + NADH  (cytosol)
   Genes: WP_000799956.1 or BE98_RS24535

31. Penicillin hydrolase (PCNH)
   H2O + Penicillin ⇌ H+ + Penicilloic acid  (cytosol)
   Genes: BE98_RS28945

32. Penicillin G Hydrolase (PNCLNH)
   H2O + Penicillin G → Benzylpenicilloic acid + H+  (cytosol)
   Genes: BE98_RS28945

33. 2-phenyl-1,3-propanediol monocarbamate:NAD+ oxidoreductase (PPDMCOR)
   2-Phenyl-1,3-propanediol monocarbamate + NAD+ ⇌ 3-Carbamoyl-2-phenylpropionaldehyde + H+ + NADH  (cytosol)
   Genes: BE98_RS10905 or BE98_RS29510 or BE98_RS25560 or WP_000737328.1 or BE98_RS12875 or BE98_RS03655

34. trans-3-Chloro-2-propene-1-ol:NAD+ oxidoreductase (TCLPOR)
   NAD+ + trans-3-Chloro-2-propene-1-ol ⇌ H+ + NADH + trans-3-Chloroallyl aldehyde  (cytosol)
   Genes: BE98_RS12875 or WP_000737328.1 or BE98_RS29510 or BE98_RS25560 or BE98_RS10905 or BE98_RS03655

35. 6-thioinosine 5-monophosphate:NAD+ oxidoreductase (TIMNPOR)
   6-Thioinosine 5-monophosphate + H2O + NAD+ ⇌ 6-Thioxanthine 5-monophosphate + H+ + NADH  (cytosol)
   Genes: WP_001299507.1

36. ATP:viomycin O-phosphotransferase (VMCNPT)
   ATP + Viomycin ⇌ ADP + H+ + O-Phosphoviomycin  (cytosol)
   Genes: WP_000024297.1 or WP_000002907.1 or BE98_RS28285 or BE98_RS08510

Genes: BE98_RS19175, WP_001283490.1, WP_000737328.1, BE98_RS12875, BE98_RS25560, BE98_RS29510, BE98_RS10905, BE98_RS03655, WP_000799956.1, BE98_RS24535, WP_001094279.1, BE98_RS20185, BE98_RS17830, BE98_RS17825, WP_001303591.1, WP_072140340.1, WP_000281680.1, BE98_RS26990, BE98_RS22715, BE98_RS28945, BE98_RS04745, WP_001173673.1, BE98_RS21290, WP_000808389.1, WP_000334221.1, BE98_RS18710, WP_000529576.1, BE98_RS19780, WP_010904532.1, BE98_RS15035, WP_001013510.1, BE98_RS03795, BE98_RS03810, BE98_RS17925, WP_000224573.1, WP_001299507.1, WP_000024297.1, WP_000002907.1, BE98_RS28285, BE98_RS08510